A KEGG organism pathway
Organism: Chlamydia trachomatis L2/434/Bu (Prokaryotes > Bacteria > Chlamydiota > Chlamydia)
The steps and any description are KEGG's general ones. This genome's genes are matched to them by orthology.

Genes
rpoB (CTL0567): DNA-directed RNA polymerase beta chain [K03043; EC 2.7.7.6]
rpoC (CTL0566): DNA-directed RNA polymerase beta-prime chain [K03046; EC 2.7.7.6]
rpoA (CTL0769): DNA-directed RNA polymerase alpha chain [K03040; EC 2.7.7.6]

This pathway is RNA polymerase - Chlamydia trachomatis L2/434/Bu.
KEGG pathway ctb03020
Class: Genetic Information Processing > Transcription
